KBase model GCF_000747315.1: Fatty acid biosynthesis
Organism: Corynebacterium ureicelerivorans
5 reactions and 8 genes.
The model file names no subsystems; reactions are grouped by the subsystem or pathway that their identifiers have in BiGG, VMH, KEGG or MetaCyc, so a group may be only a fragment of its pathway.

- ATP + H2CO3 + Holo-[carboxylase] ⇌ ADP + Phosphate + H+ + Carboxybiotin-carboxyl-carrier protein in the cytosol. biotin-carboxyl-carrier-protein:carbon-dioxide ligase (ADP-forming) (EC 6.3.4.14), encoded by CUREI_RS03775 and CUREI_RS02180 and CUREI_RS02755 and CUREI_RS02760. KEGG R04385.
- ATP + CoA + hexadecenoate → PPi + AMP + Hexadecenoyl-CoA in the cytosol. fatty-acid--CoA ligase (hexadecenoate), peroxisomal, encoded by CUREI_RS08440 and CUREI_RS00960 and CUREI_RS08650 and CUREI_RS00965.
- ATP + CoA + Palmitate → PPi + AMP + H+ + Palmitoyl-CoA in the cytosol. Palmitate:CoA ligase (AMP-forming) (EC 6.2.1.3), encoded by CUREI_RS08440 and CUREI_RS00960 and CUREI_RS08650 and CUREI_RS00965. KEGG R01280.
- CoA + CO2 + Acetoacetyl-ACP → Acetyl-CoA + Malonyl-acyl-carrierprotein- in the cytosol. FabH (EC 2.3.1.180), no gene assigned.
- H2O + 2 NADP + CO2 + Myristoyl-ACP + ACP → 2 NADPH + 2 H+ + Dodecanoyl-ACP + Malonyl-acyl-carrierprotein- in the cytosol. fatty-acyl-ACP synthase (n-C14:0ACP), mitochondrial, no gene assigned.